One subsystem of E. coli iJR904 (bioasp/meneco-pp), a genome-scale metabolic model of an organism or community that the file does not name: 10 reactions.
The model file names no subsystems; reactions are grouped by the subsystem or pathway that their identifiers have in BiGG, VMH, KEGG or MetaCyc, so a group may be only a fragment of its pathway.

- D-Glucose 6-phosphate + NADP+ <=> H+ + NADPH + 6-phospho-D-glucono-1,5-lactone in the cytosol. Glucose 6-phosphate dehydrogenase (EC 1.1.1.363, 1.1.1.49), no gene assigned.
- 6-phospho-D-glucono-1,5-lactone + H2O => H+ + 6-Phospho-D-gluconate in the cytosol. 6-phosphogluconolactonase (EC 3.1.1.31), no gene assigned.
- 6-Phospho-D-gluconate => 2-Dehydro-3-deoxy-D-gluconate 6-phosphate + H2O in the cytosol. 6-phosphogluconate dehydratase (EC 4.2.1.12), no gene assigned.
- 2-Dehydro-3-deoxy-D-gluconate 6-phosphate => Pyruvate + Glyceraldehyde 3-phosphate in the cytosol. 2-dehydro-3-deoxy-phosphogluconate aldolase (EC 4.1.2.14, 4.1.2.55), no gene assigned.
- Glyceraldehyde 3-phosphate + Sedoheptulose 7-phosphate <=> D-Fructose 6-phosphate + D-Erythrose 4-phosphate in the cytosol. Transaldolase (EC 2.2.1.2), no gene assigned.
- D-Erythrose 4-phosphate + xu5p-D <=> D-Fructose 6-phosphate + Glyceraldehyde 3-phosphate in the cytosol. Transketolase (EC 2.2.1.1), no gene assigned.
- Alpha-D-Ribose 5-phosphate + xu5p-D <=> Sedoheptulose 7-phosphate + Glyceraldehyde 3-phosphate in the cytosol. Transketolase (EC 2.2.1.1), no gene assigned.
- 6-Phospho-D-gluconate + NADP+ => CO2 + NADPH + ru5p-D in the cytosol. Phosphogluconate dehydrogenase (EC 1.1.1.351, 1.1.1.44), no gene assigned.
- ru5p-D <=> xu5p-D in the cytosol. Ribulose 5-phosphate 3-epimerase (EC 5.1.3.1), no gene assigned.
- Alpha-D-Ribose 5-phosphate <=> ru5p-D in the cytosol. Ribose-5-phosphate isomerase (EC 5.3.1.6), no gene assigned.

Subsystem: Pentose phosphate pathway